Path2Models BMID000000141411: beta-Alanine metabolism
Organism: Thermoplasma volcanium (strain ATCC 51530 / DSM 4299 / JCM 9571 / NBRC 15438 / GSS1)
6 reactions and 5 genes.
The model assigns no subsystems; reactions are grouped by the KEGG pathway of their KEGG reaction, so a group may be only a fragment of its pathway. Arrows are two-way because the pipeline did not curate directions.

reaction | equation | compartment | EC | gene rule | PMID
MNXR337_i: 4-aminobutanal:NAD+ 1-oxidoreductase | H2O + 4-ammoniobutanal + NAD(+) <=> 2 H(+) + NADH(2-) + 4-aminobutanoate | intracellular | 1.2.1.-, 1.2.1.19, 1.2.1.3 | amaB [TVN1054] | -
MNXR938_i: 3-aminopropanal:NAD+ oxidoreductase | H2O + 3-ammoniopropanal + NAD(+) <=> 2 H(+) + NADH(2-) + beta-alanine zwitterion | intracellular | 1.2.1.-, 1.2.1.19, 1.2.1.3, 1.2.1.5, 1.2.1.8 | amaB [TVN1054] | -
MNXR32735_i: beta-alanine:2-oxoglutarate aminotransferase | 3-oxopropanoate + L-glutamate <=> beta-alanine zwitterion + 2-oxoglutarate | intracellular | 2.6.1.19, 2.6.1.55 | TVG_RS00120 [TVN0024] | -
MNXR738_i: L-Alanine:3-oxopropanoate aminotransferase | 3-oxopropanoate + L-alanine zwitterion <=> beta-alanine zwitterion + pyruvate | intracellular | 2.6.1.18 | TVG_RS00120 [TVN0024] | -
MNXR4895_i: S-adenosylmethioninamine:spermidine 3-aminopropyltransferase | H(+) + 5'-S-methyl-5'-thioadenosine + spermine(4+) <=> spermidine(3+) + S-adenosylmethioninaminium | intracellular | 2.5.1.16, 2.5.1.22 | speE [TVN0417] | -
MNXR55842_i: Propanoyl-CoA:(acceptor) 2,3-oxidoreductase | H(+) + propionyl-CoA(4-) + FAD <=> H(+) + FADH2 + acryloyl-CoA(4-) | intracellular | 1.3.8.7, 1.3.99.3 | TVG_RS06285 [TVN1175] or TVG_RS06975 [TVN1305] | -